Glycolysis / Gluconeogenesis in an organism or community that the file does not name
Subsystem of metaCyc (sthiele/pyasp), a genome-scale metabolic model of an organism or community that the file does not name. It holds 9 reactions.
The model file names no subsystems; reactions are grouped by the subsystem or pathway that their identifiers have in BiGG, VMH, KEGG or MetaCyc, so a group may be only a fragment of its pathway.

1. acetyl-CoA:enzyme N6-(dihydrolipoyl)lysine S-acetyltransferase
   acetyl-CoA: C23H34N7O17P3S + dihydrolipoamide: C8H17NOS2 <=> coenzyme A: C21H32N7O16P3S + S-acetyldihydrolipoamide: C10H19NO2S2  (CCO-CYTOSOL)

2. ATP:alpha-D-glucose 6-phosphotransferase
   alpha-D-glucose: C6H12O6 + ATP: C10H13N5O13P3 <=> 2 H+: H + alpha-D-glucose 6-phosphate: C6H11O9P + ADP: C10H12N5O10P2  (CCO-CYTOSOL)

3. ADP-dependent glucokinase
   beta-D-glucose: C6H12O6 + ADP: C10H12N5O10P2 <=> H+: H + beta-D-glucose-6-phosphate: C6H11O9P + AMP: C10H12N5O7P  (CCO-CYTOSOL)

4. Arbutin 6-phosphate glucohydrolase
   arbutin-6-phosphate: C12H15O10P + H2O: H2O <=> beta-D-glucose-6-phosphate: C6H11O9P + hydroquinone: C6H6O2  (CCO-CYTOSOL)

5. Salicin 6-phosphate glucohydrolase
   salicin-6-phosphate: C13H17O10P + H2O: H2O <=> beta-D-glucose-6-phosphate: C6H11O9P + salicyl alcohol: C7H8O2  (CCO-CYTOSOL)

6. alpha-D-Glucose 6-phosphate ketol-isomerase
   alpha-D-glucose 6-phosphate: C6H11O9P <=> beta-D-glucose-6-phosphate: C6H11O9P  (CCO-CYTOSOL)

7. RXN-6182
   alpha-D-glucose 6-phosphate: C6H11O9P <=> D-fructose-6-phosphate: C6H11O9P  (CCO-CYTOSOL)

8. 3-Phospho-D-glycerate 1,2-phosphomutase
   H2O: H2O + 2,3-diphosphoglycerate: C3H3O10P2 <=> phosphate: HO4P + 3-phospho-D-glycerate: C3H4O7P  (CCO-CYTOSOL)

9. D-Glyceraldehyde-3-phosphate:NAD+ oxidoreductase(phosphorylating)
   NAD(P)+: + D-glyceraldehyde-3-phosphate: C3H5O6P + phosphate: HO4P <=> NAD(P)H: HNAD(P)+ + 1,3-diphosphateglycerate: C3H4O10P2  (CCO-CYTOSOL)